Vibrionaceae_NWS_MAG_00017_testmultiplegenomes (TheMEMOLab/SalmonMicrobialGenomeAtlas_SMGA): Pyruvate metabolism
Organism: an organism or community that the file does not name
21 reactions and 39 genes.

1. alcohol dehydrogenase (glycerol) (ALCD19), EC 1.1.1.21, 1.1.1.72
   D-Glyceraldehyde + H+ + NADH <=> Glycerol + NAD+  (cytosol)
   Genes: Vibrionaceae_NWS_MAG_00017__testmultiplegenomes.RAST.CDS.2457 or Vibrionaceae_NWS_MAG_00017__testmultiplegenomes.RAST.CDS.2823 or Vibrionaceae_NWS_MAG_00017__testmultiplegenomes.RAST.CDS.1199 or Vibrionaceae_NWS_MAG_00017__testmultiplegenomes.RAST.CDS.2833 or Vibrionaceae_NWS_MAG_00017__testmultiplegenomes.RAST.CDS.2425

2. alcohol dehydrogenase Propanal (ALCDPPAL)
   H+ + NADH + Propanal <=> NAD+ + 1-Propanol  (cytosol)
   Genes: Vibrionaceae_NWS_MAG_00017__testmultiplegenomes.RAST.CDS.2823 or Vibrionaceae_NWS_MAG_00017__testmultiplegenomes.RAST.CDS.1199 or Vibrionaceae_NWS_MAG_00017__testmultiplegenomes.RAST.CDS.2457 or Vibrionaceae_NWS_MAG_00017__testmultiplegenomes.RAST.CDS.2425 or Vibrionaceae_NWS_MAG_00017__testmultiplegenomes.RAST.CDS.2833

3. phosphoenolpyruvate carboxylase, reversible (PPCr)
   H+ + Oxaloacetate + phosphate <=> CO2 + H2O + Phosphoenolpyruvate  (cytosol)
   Genes: Vibrionaceae_NWS_MAG_00017__testmultiplegenomes.RAST.CDS.1211

4. Dihydroxyacetone phosphotransferase (DHAPT), EC 2.7.1.121
   glycerone + Phosphoenolpyruvate => Dihydroxyacetone phosphate + Pyruvate  (cytosol)
   Genes: Vibrionaceae_NWS_MAG_00017__testmultiplegenomes.RAST.CDS.3190

5. Methylglyoxal Synthase (MGSA), EC 4.2.3.3
   Dihydroxyacetone phosphate => methylglyoxal + phosphate  (cytosol)
   Genes: Vibrionaceae_NWS_MAG_00017__testmultiplegenomes.RAST.CDS.2850

6. Aldose Reductase (Methylglyoxal) (ALR2), EC 1.1.1, 1.1.1.-
   H+ + methylglyoxal + NADPH => hydroxyacetone + NADP+  (cytosol)
   Genes: Vibrionaceae_NWS_MAG_00017__testmultiplegenomes.RAST.CDS.865 or Vibrionaceae_NWS_MAG_00017__testmultiplegenomes.RAST.CDS.3037

7. Lactoylglutathione Lyase (LGTHL), EC 4.4.1.5
   Reduced glutathione + methylglyoxal => (R)-S-lactoylglutathionate(1-)  (cytosol)
   Genes: Vibrionaceae_NWS_MAG_00017__testmultiplegenomes.RAST.CDS.1138 or Vibrionaceae_NWS_MAG_00017__testmultiplegenomes.RAST.CDS.2857

8. Hydroxyacylglutathione Hydrolase (GLYOX), EC 3.1.2.6
   H2O + (R)-S-lactoylglutathionate(1-) => Reduced glutathione + H+ + D-lactate  (cytosol)
   Genes: Vibrionaceae_NWS_MAG_00017__testmultiplegenomes.RAST.CDS.543

9. D-Lactate Dehydrogenase (LDH_D), EC 1.1.1.28
   D-lactate + NAD+ <=> H+ + NADH + Pyruvate  (cytosol)
   Genes: Vibrionaceae_NWS_MAG_00017__testmultiplegenomes.RAST.CDS.2414

10. 2-aceto-2-hydroxybutanoate synthase (ACHBS), EC 2.2.1.6
   2-Oxobutanoate + H+ + Pyruvate => (S)-2-Aceto-2-hydroxybutanoate + CO2  (cytosol)
   Genes: (Vibrionaceae_NWS_MAG_00017__testmultiplegenomes.RAST.CDS.548 or Vibrionaceae_NWS_MAG_00017__testmultiplegenomes.RAST.CDS.2405 or Vibrionaceae_NWS_MAG_00017__testmultiplegenomes.RAST.CDS.443) or Vibrionaceae_NWS_MAG_00017__testmultiplegenomes.RAST.CDS.1012 or Vibrionaceae_NWS_MAG_00017__testmultiplegenomes.RAST.CDS.1013

11. pyruvate dehydrogenase (PDH), EC 1.2.1, 1.2.1.51, 1.2.4.1
   CoA + NAD+ + Pyruvate => Acetyl-CoA + CO2 + NADH  (cytosol)
   Genes: (Vibrionaceae_NWS_MAG_00017__testmultiplegenomes.RAST.CDS.3003 or Vibrionaceae_NWS_MAG_00017__testmultiplegenomes.RAST.CDS.3004) or Vibrionaceae_NWS_MAG_00017__testmultiplegenomes.RAST.CDS.3001 or Vibrionaceae_NWS_MAG_00017__testmultiplegenomes.RAST.CDS.3002

12. acetaldehyde dehydrogenase (acetylating) (ACALD), EC 1.2.1.10
   Acetaldehyde + CoA + NAD+ <=> Acetyl-CoA + H+ + NADH  (cytosol)
   Genes: (Vibrionaceae_NWS_MAG_00017__testmultiplegenomes.RAST.CDS.2425 or Vibrionaceae_NWS_MAG_00017__testmultiplegenomes.RAST.CDS.2833 or Vibrionaceae_NWS_MAG_00017__testmultiplegenomes.RAST.CDS.2457 or Vibrionaceae_NWS_MAG_00017__testmultiplegenomes.RAST.CDS.2823 or Vibrionaceae_NWS_MAG_00017__testmultiplegenomes.RAST.CDS.1199) or Vibrionaceae_NWS_MAG_00017__testmultiplegenomes.RAST.CDS.2457

13. Acetyl-CoA:carbon-dioxide ligase (ADP-forming) (ACCOACL)
   Acetyl-CoA + Carboxybiotin-carboxyl-carrier protein => Holocarboxylase (biotin covalent bound to Lys residue of apoC) + Malonyl-CoA  (cytosol)
   Genes: Vibrionaceae_NWS_MAG_00017__testmultiplegenomes.RAST.CDS.2215 and Vibrionaceae_NWS_MAG_00017__testmultiplegenomes.RAST.CDS.2492

14. Pyruvate-flavodoxin oxidoreductase (EC 1.2.7.-) (POR4)
   Acetyl-CoA + CO2 + Reduced ferredoxin <=> CoA + Oxidized ferredoxin + H+ + Pyruvate  (cytosol)
   Genes: Vibrionaceae_NWS_MAG_00017__testmultiplegenomes.RAST.CDS.112 or Vibrionaceae_NWS_MAG_00017__testmultiplegenomes.RAST.CDS.3277

15. pyruvate formate lyase (PFL), EC 2.3.1.54
   CoA + Pyruvate => Acetyl-CoA + Formate  (cytosol)
   Genes: Vibrionaceae_NWS_MAG_00017__testmultiplegenomes.RAST.CDS.3095

16. phosphotransacetylase (PTAr), EC 2.3.1.8
   Acetyl-CoA + phosphate <=> Acetyl phosphate + CoA  (cytosol)
   Genes: Vibrionaceae_NWS_MAG_00017__testmultiplegenomes.RAST.CDS.1534

17. acetate kinase (ACKr), EC 2.7.2.1, 2.7.2.15
   Acetate + ATP <=> Acetyl phosphate + ADP  (cytosol)
   Genes: Vibrionaceae_NWS_MAG_00017__testmultiplegenomes.RAST.CDS.1533 or Vibrionaceae_NWS_MAG_00017__testmultiplegenomes.RAST.CDS.649

18. acylphosphatase (2) (ACYP_2), EC 3.6.1.7
   Acetyl phosphate + H2O => Acetate + H+ + phosphate  (cytosol)
   Genes: Vibrionaceae_NWS_MAG_00017__testmultiplegenomes.RAST.CDS.1866 or Vibrionaceae_NWS_MAG_00017__testmultiplegenomes.RAST.CDS.2437 or Vibrionaceae_NWS_MAG_00017__testmultiplegenomes.RAST.CDS.1292

19. Formate-hydrogen lyase (FHL)
   Formate + H+ => CO2 + Hydrogen  (cytosol)
   Genes: Vibrionaceae_NWS_MAG_00017__testmultiplegenomes.RAST.CDS.602 or Vibrionaceae_NWS_MAG_00017__testmultiplegenomes.RAST.CDS.531 or Vibrionaceae_NWS_MAG_00017__testmultiplegenomes.RAST.CDS.530 or Vibrionaceae_NWS_MAG_00017__testmultiplegenomes.RAST.CDS.207

20. pyruvate decarboxylase (PYRDC), EC 4.1.1.1
   H+ + Pyruvate => Acetaldehyde + CO2  (cytosol)
   Genes: Vibrionaceae_NWS_MAG_00017__testmultiplegenomes.RAST.CDS.1380

21. D-lactate dehydrogenase (LDH_D2)
   D-lactate + Ubiquinone-8 => Pyruvate + Ubiquinol-8  (cytosol)
   Genes: Vibrionaceae_NWS_MAG_00017__testmultiplegenomes.RAST.CDS.2414

Genes: Vibrionaceae_NWS_MAG_00017__testmultiplegenomes.RAST.CDS.2425, Vibrionaceae_NWS_MAG_00017__testmultiplegenomes.RAST.CDS.2833, Vibrionaceae_NWS_MAG_00017__testmultiplegenomes.RAST.CDS.2457, Vibrionaceae_NWS_MAG_00017__testmultiplegenomes.RAST.CDS.2823, Vibrionaceae_NWS_MAG_00017__testmultiplegenomes.RAST.CDS.1199, Vibrionaceae_NWS_MAG_00017__testmultiplegenomes.RAST.CDS.2215, Vibrionaceae_NWS_MAG_00017__testmultiplegenomes.RAST.CDS.2492, Vibrionaceae_NWS_MAG_00017__testmultiplegenomes.RAST.CDS.548, Vibrionaceae_NWS_MAG_00017__testmultiplegenomes.RAST.CDS.2405, Vibrionaceae_NWS_MAG_00017__testmultiplegenomes.RAST.CDS.443, Vibrionaceae_NWS_MAG_00017__testmultiplegenomes.RAST.CDS.1012, Vibrionaceae_NWS_MAG_00017__testmultiplegenomes.RAST.CDS.1013, Vibrionaceae_NWS_MAG_00017__testmultiplegenomes.RAST.CDS.1533, Vibrionaceae_NWS_MAG_00017__testmultiplegenomes.RAST.CDS.649, Vibrionaceae_NWS_MAG_00017__testmultiplegenomes.RAST.CDS.1866, Vibrionaceae_NWS_MAG_00017__testmultiplegenomes.RAST.CDS.2437, Vibrionaceae_NWS_MAG_00017__testmultiplegenomes.RAST.CDS.1292, Vibrionaceae_NWS_MAG_00017__testmultiplegenomes.RAST.CDS.865, Vibrionaceae_NWS_MAG_00017__testmultiplegenomes.RAST.CDS.3037, Vibrionaceae_NWS_MAG_00017__testmultiplegenomes.RAST.CDS.3190, Vibrionaceae_NWS_MAG_00017__testmultiplegenomes.RAST.CDS.602, Vibrionaceae_NWS_MAG_00017__testmultiplegenomes.RAST.CDS.531, Vibrionaceae_NWS_MAG_00017__testmultiplegenomes.RAST.CDS.530, Vibrionaceae_NWS_MAG_00017__testmultiplegenomes.RAST.CDS.207, Vibrionaceae_NWS_MAG_00017__testmultiplegenomes.RAST.CDS.543, Vibrionaceae_NWS_MAG_00017__testmultiplegenomes.RAST.CDS.2414, Vibrionaceae_NWS_MAG_00017__testmultiplegenomes.RAST.CDS.1138, Vibrionaceae_NWS_MAG_00017__testmultiplegenomes.RAST.CDS.2857, Vibrionaceae_NWS_MAG_00017__testmultiplegenomes.RAST.CDS.2850, Vibrionaceae_NWS_MAG_00017__testmultiplegenomes.RAST.CDS.3003, Vibrionaceae_NWS_MAG_00017__testmultiplegenomes.RAST.CDS.3004, Vibrionaceae_NWS_MAG_00017__testmultiplegenomes.RAST.CDS.3001, Vibrionaceae_NWS_MAG_00017__testmultiplegenomes.RAST.CDS.3002, Vibrionaceae_NWS_MAG_00017__testmultiplegenomes.RAST.CDS.3095, Vibrionaceae_NWS_MAG_00017__testmultiplegenomes.RAST.CDS.112, Vibrionaceae_NWS_MAG_00017__testmultiplegenomes.RAST.CDS.3277, Vibrionaceae_NWS_MAG_00017__testmultiplegenomes.RAST.CDS.1211, Vibrionaceae_NWS_MAG_00017__testmultiplegenomes.RAST.CDS.1534, Vibrionaceae_NWS_MAG_00017__testmultiplegenomes.RAST.CDS.1380